B_wexlerae (DriesClose/Validation-PaRMMoSaHN): 3-hydroxypropanoate/4-hydroxybutanate cycle
Organism: an organism or community that the file does not name
18 reactions and 11 genes.

- H+ + H2CO3 ⇌ H2O + CO2 in the cytosol. carbonate hydro-lyase (carbon-dioxide-forming) (EC 4.2.1.1), no gene assigned.
- ATP + H2CO3 + Propionyl-CoA → Phosphate + H+ + ADP + D-methylmalonyl-CoA in the cytosol. Propanoyl-CoA:carbon-dioxide ligase (ADP-forming) (EC 6.4.1.3), encoded by KMAKEL_21545.
- NAD + (S)-3-Hydroxyhexadecanoyl-CoA ⇌ H+ + NADH + 3-Oxopalmitoyl-CoA in the cytosol. (S)-3-Hydroxyhexadecanoyl-CoA:NAD+ oxidoreductase (EC 1.1.1.211), encoded by KMAKEL_15475.
- NAD + (S)-3-Hydroxydodecanoyl-CoA ⇌ H+ + NADH + 3-Oxododecanoyl-CoA in the cytosol. (S)-3-Hydroxydodecanoyl-CoA:NAD+ oxidoreductase (EC 1.1.1.211), encoded by KMAKEL_15475.
- NAD + (S)-Hydroxydecanoyl-CoA ⇌ H+ + NADH + 3-Oxodecanoyl-CoA in the cytosol. (S)-Hydroxydecanoyl-CoA:NAD+ oxidoreductase (EC 1.1.1.211), encoded by KMAKEL_15475.
- NAD + (S)-Hydroxyoctanoyl-CoA ⇌ H+ + NADH + 3-Oxooctanoyl-CoA in the cytosol. (S)-Hydroxyoctanoyl-CoA:NAD+ oxidoreductase (EC 1.1.1.211), encoded by KMAKEL_15475.
- NAD + (S)-Hydroxyhexanoyl-CoA ⇌ H+ + NADH + 3-Oxohexanoyl-CoA in the cytosol. (S)-Hydroxyhexanoyl-CoA:NAD+ oxidoreductase (EC 1.1.1.211), encoded by KMAKEL_15475.
- Acetyl-CoA + carboxybiotin → Malonyl-CoA + BIOT in the cytosol. Acetyl-CoA carbon-dioxide ligase (EC 2.1.3.15), encoded by KMAKEL_15500 or KMAKEL_19625.
- NAD + (S)-3-Hydroxyacyl-CoA ⇌ H+ + NADH + 3-Oxoacyl-CoA in the cytosol. (3S)-3-Hydroxyacyl-CoA:NAD+ oxidoreductase (EC 1.1.1.211), encoded by KMAKEL_15475.
- H+ + NADH + 3-Oxotetradecanoyl-CoA → NAD + (S)-3-Hydroxytetradecanoyl-CoA in the cytosol. (S)-3-Hydroxytetradecanoyl-CoA:NAD+ oxidoreductase (EC 1.1.1.211), encoded by KMAKEL_15475.
- NAD + 3-Hydroxy-OPC8-CoA ⇌ H+ + NADH + 3-Oxo-OPC8-CoA in the cytosol. rxn07680 (EC 1.1.1.211), encoded by KMAKEL_15475.
- NAD + 3-Hydroxy-OPC6-CoA ⇌ H+ + NADH + 3-Oxo-OPC6-CoA in the cytosol. rxn07684 (EC 1.1.1.211), encoded by KMAKEL_15475.
- NAD + 3-Hydroxy-OPC4-CoA ⇌ H+ + NADH + 3-Oxo-OPC4-CoA in the cytosol. rxn07688 (EC 1.1.1.211), encoded by KMAKEL_15475.
- 4 H+ + ATP + H2CO3 + Butyryl-CoA → Phosphate + ADP + Ethylmalonyl-CoA in the cytosol. butanoyl-CoA:carbon-dioxide ligase (ADP-forming) (EC 6.4.1.3), encoded by KMAKEL_21545.
- H+ + NADPH + Succinyl-CoA ⇌ NADP + CoA + 4-Oxobutanoate in the cytosol. succinate-semialdehyde:NADP+ oxidoreductase (CoA-acylating) (EC 1.2.1.76), encoded by KMAKEL_11665.
- H+ + NADPH + 3-Oxopropanoate → NADP + Hydracrylic acid in the cytosol. 3-hydroxypropionate:NADP+ oxidoreductase (EC 1.1.1.298), encoded by KMAKEL_02405 or KMAKEL_13690 or KMAKEL_18440.
- ATP + H2CO3 + Holo-[carboxylase] → Phosphate + H+ + ADP + Carboxybiotin-carboxyl-carrier protein in the cytosol. biotin-carboxyl-carrier-protein:carbon-dioxide ligase (ADP-forming) (EC 6.3.4.14), encoded by KMAKEL_01430 or KMAKEL_15495 or KMAKEL_19630.
- Acetyl-CoA + Carboxybiotin-carboxyl-carrier protein → Malonyl-CoA + Holo-[carboxylase] in the cytosol. Acetyl-CoA:carbon-dioxide ligase (ADP-forming) (EC 2.1.3.15), encoded by KMAKEL_15500 or KMAKEL_19625.